The Consensus Genome-Scale Metabolic Model of Yeast (hongzhonglu/digital_cell_course): Transport [erm, er]
Organism: Saccharomyces cerevisiae S288C
4 reactions.

- lignoceric acid [endoplasmic reticulum membrane] <-> lignoceric acid [endoplasmic reticulum]. lignoceric acid transport, ER membrane-ER, no gene assigned. MetaNetX MNXR128298.
- cerotic acid [endoplasmic reticulum membrane] <-> cerotic acid [endoplasmic reticulum]. cerotic acid transport, ER membrane-ER, no gene assigned. MetaNetX MNXR136128.
- ergosterol [endoplasmic reticulum] <-> ergosterol [endoplasmic reticulum membrane]. ergosterol transport, ER-ER membrane, no gene assigned. MetaNetX MNXR97950.
- phosphate [endoplasmic reticulum] -> phosphate [endoplasmic reticulum membrane]. phosphate transport, ER-ER membrane, no gene assigned. MetaNetX MNXR102871.